pyruvate fermentation to propanoate I in Blautia producta
Subsystem of YL58 (AGStecher/OMM12-Resource), a genome-scale metabolic model of Blautia producta. It holds 8 reactions and 4 genes.

1. (S)-2-Methyl-3-oxopropanoyl-CoA:pyruvate carboxyltransferase, EC 2.1.3.1
   Pyruvate + D-methylmalonyl-CoA <-> Oxaloacetate + Propionyl-CoA  (cytosol)
   Genes: QQQ92901_1
   KEGG R00930; MetaNetX MNXR106756

2. (S)-malate hydro-lyase (fumarate-forming), EC 4.2.1.2
   L-Malate <-> H2O + Fumarate  (cytosol)
   Genes: QQQ93509_1 or QQQ93956_1
   KEGG R01082; MetaNetX MNXR99705

3. fumarate reductase, EC 1.3.5.1
   Fumarate + Menaquinol 8 -> Succinate + Menaquinone 8  (cytosol)
   Genes: QQQ94832_1

4. fumarate reductase complex (i.e. FRD, involved in anaerobic respiration, repressed in aerobic respiration), EC 1.3.5.1
   Succinate + Ubiquinone-8 -> Fumarate + Ubiquinol-8  (cytosol)

5. fumarate reductase, EC 1.3.5.1
   Fumarate + 2-Demethylmenaquinol 8 -> Succinate + 2-Demethylmenaquinone 8  (cytosol)
   Genes: QQQ94832_1

6. Succinic dehydrogenase, EC 1.3.5.1
   Succinate + Ubiquinone-6 -> Fumarate + Ubiquinol-6  (cytosol)

7. succinate dehydrogenase (menaquinol 7:0 proton), EC 1.3.5.1
   Fumarate [cytosol] + mql7 [extracellular space] <-> Succinate [cytosol] + Menaquinone 7 [extracellular space]
   Genes: QQQ94832_1

8. succinate dehydrogenase (methylmenaquinol 7: 0proton), EC 1.3.5.1
   Fumarate [cytosol] + methymenaquinol 7 [extracellular space] -> Succinate [cytosol] + methylmenaquinone 7 [extracellular space]
   Genes: QQQ94832_1